Biosynthesis of vancomycin group antibiotics - Pantoea sp. SOD02
KEGG pathway panz01055
Organism: Pantoea sp. SOD02 (Prokaryotes > Bacteria > Enterobacteria > Pantoea)
Derived from the reference map by orthology, which does not show that the pathway is active here.
Only part of this genome's gene assignments is listed here.
Class: Metabolism > Metabolism of terpenoids and polyketides

Reactions:
- dTDP-glucose => dTDP-4-oxo-6-deoxy-D-glucose. dTDP-glucose <=> dTDP-4-oxo-6-deoxy-D-glucose + H2O (R06513, EC 4.2.1.46). Catalysed by dTDP-glucose 4,6-dehydratase: rfbB (NR302_12255).
- (S)-4-Hydroxymandelate => 4-Hydroxyphenylglyoxylate. (S)-4-Hydroxymandelate + Oxygen <=> 4-Hydroxyphenylglyoxylate + Hydrogen peroxide (R06633, EC 1.1.3.46). Catalysed by 4-hydroxymandelate oxidase: NR302_00320.
